Cardiolipin Biosynthesis CL(14:0/20:0/21:0/24:0) (SMP0201599, PW203292)

Organism: Homo sapiens
Category: Metabolic

Summary:
Cardiolipin (CL) is an important component of the inner mitochondrial membrane where it constitutes about 20% of the total lipid composition. It is essential for the optimal function of numerous enzymes that are involved in mitochondrial energy metabolism (Wikipedia). Cardiolipin biosynthesis occurs mainly in the mitochondria, but there also exists an alternative synthesis route for CDP-diacylglycerol that takes place in the endoplasmic reticulum. This second route may supplement this pathway. All membrane-localized enzymes are coloured dark green in the image. First, dihydroxyacetone phosphate (or glycerone phosphate) from glycolysis is used by the cytosolic enzyme glycerol-3-phosphate dehydrogenase [NAD(+)] to synthesize sn-glycerol 3-phosphate. Second, the mitochondrial outer membrane enzyme glycerol-3-phosphate acyltransferase esterifies an acyl-group to the sn-1 position of sn-glycerol 3-phosphate to form 1-acyl-sn-glycerol 3-phosphate (lysophosphatidic acid or LPA). Third, the enzyme 1-acyl-sn-glycerol-3-phosphate acyltransferase converts LPA into phosphatidic acid (PA or 1,2-diacyl-sn-glycerol 3-phosphate) by esterifying an acyl-group to the sn-2 position of the glycerol backbone. PA is then transferred to the inner mitochondrial membrane to continue cardiolipin synthesis. Fourth, magnesium-dependent phosphatidate cytidylyltransferase catalyzes the conversion of PA into CDP-diacylglycerol. Fifth, CDP-diacylglycerol--glycerol-3-phosphate 3-phosphatidyltransferase synthesizes phosphatidylglycerophosphate (PGP). Sixth, phosphatidylglycerophosphatase and protein-tyrosine phosphatase dephosphorylates PGP to form phosphatidylglycerol (PG). Last, cardiolipin synthase catalyzes the synthesis of cardiolipin by transferring a phosphatidyl group from a second CDP-diacylglycerol to PG. It requires a divalent metal cation cofactor.

References:
PMID 16678169, PMID 21173190, PMID 22409430, PMID 18238778, PMID 16460752, PMID 24549054, PMID 7772607, PMID 14702039, PMID 17974005